One subsystem of KBase model GCF_000018605.1, a genome-scale metabolic model of Petrotoga mobilis SJ95: 11 reactions and 3 genes.
The model file names no subsystems; reactions are grouped by the subsystem or pathway that their identifiers have in BiGG, VMH, KEGG or MetaCyc, so a group may be only a fragment of its pathway.

reaction | equation | compartment | EC | gene rule | PMID
L-Tyrosine:2-oxoglutarate aminotransferase | 2-Oxoglutarate + L-Tyrosine <-> L-Glutamate + p-hydroxyphenylpyruvate | cytosol | 2.6.1.1, 2.6.1.5, 2.6.1.57 | (PMOB_RS09335 and PMOB_RS01610) or PMOB_RS05290 | -
rxn03397_c0 | S-Adenosyl-L-methionine + 2-Octaprenyl-6-methoxy-1,4-benzoquinone -> S-Adenosyl-homocysteine + H+ + 2-Octaprenyl-3-methyl-6-methoxy-1,4-benzoquinone | cytosol | 2.1.1.201 | - | -
2-Octaprenyl-3-methyl-6-methoxy-1,4-benzoquinone ,NADPH2:oxygen oxidoreductase | NADPH + O2 + H+ + 2-Octaprenyl-3-methyl-6-methoxy-1,4-benzoquinone -> H2O + NADP + 2-Octaprenyl-3-methyl-5-hydroxy-6-methoxy-1,4-benzoquinone | cytosol | 1.14.13.- | - | -
3-demethylubiquinone-9 3-o-methyltransferase | S-Adenosyl-L-methionine + 2-Octaprenyl-3-methyl-5-hydroxy-6-methoxy-1,4-benzoquinone -> S-Adenosyl-homocysteine + H+ + Ubiquinone-8 | cytosol | 2.1.1.64 | - | -
S-adenosyl-L-methionine:3-(all-trans-octaprenyl)benzene-1,2-diol 2-O-methyltransferase | S-Adenosyl-L-methionine + 2-Octaprenyl-6-hydroxyphenol -> S-Adenosyl-homocysteine + H+ + 2-Octaprenyl-6-methoxyphenol | cytosol | 2.1.1.222 | - | -
all-trans-octaprenyl-diphosphate:4-hydroxybenzoate 3-octaprenyltransferase | 4-Hydroxybenzoate + Farnesylfarnesylgeraniol -> PPi + H+ + 3-Octaprenyl-4-hydroxybenzoate | cytosol | 2.5.1.-, 2.5.1.39 | - | -
3-octaprenyl-4-hydroxybenzoate carboxy-lyase | H+ + 3-Octaprenyl-4-hydroxybenzoate -> CO2 + 2-Octaprenylphenol | cytosol | 4.1.1.- | - | -
Chorismate hydroxymutase | Chorismate -> Isochorismate | cytosol | 5.4.4.2, 5.4.99.6 | - | -
(1R,6R)-6-hydroxy-2-succinylcyclohexa-2,4-diene-1-carboxylate hydrolyase (2-succinylbenzoate-forming) | SHCHC -> H2O + Succinylbenzoate | cytosol | 4.2.1.113 | - | -
O-Succinylbenzoate:CoA ligase (AMP-forming) | ATP + CoA + Succinylbenzoate -> PPi + AMP + H+ + Succinylbenzoyl-CoA | cytosol | 6.2.1.26 | - | -
O-Succinylbenzoyl-CoA 1,4-dihydroxy-2-naphthoate-lyase | Succinylbenzoyl-CoA -> CoA + 1-4-Dihydroxy-2-naphthoate | cytosol | 4.1.3.36 | - | -

Genes: PMOB_RS09335, PMOB_RS01610, PMOB_RS05290

Subsystem: Ubiquinone and other terpenoid-quinone biosynthesis